output_orthofinder_from_IAI1 (PaulineGHG/aucomana): 6-hydroxymethyl-dihydropterin diphosphate biosynthesis I
Organism: an organism or community that the file does not name
3 reactions and 4 genes.

1. GTP cyclohydrolase I
   GTP + H2O => H+ + formate + 7,8-dihydroneopterin 3'-triphosphate  (cytosol)
   Genes: CP000802_1_2277

2. bifunctioal dihydroneopterin aldolase; dihydroneopterin triphosphate 2'-epimerase
   D-erythro-7,8-dihydroneopterin => 6-(hydroxymethyl)-7,8-dihydropterin + glycolaldehyde  (cytosol)
   Genes: (CP000802_1_2442) or (CP000802_1_3234)

3. 2-amino-4-hydroxy-6-hydroxymethyldihyropteridine pyrophosphokinase
   6-(hydroxymethyl)-7,8-dihydropterin + ATP => H+ + (7,8-dihydropterin-6-yl)methyl diphosphate + AMP  (cytosol)
   Genes: CP000802_1_0145

Genes: CP000802_1_2277, CP000802_1_2442, CP000802_1_3234, CP000802_1_0145